RA2 (SystemsBioinformatics/pub-data): Sulfur metabolism
Organism: Pseudomonas putida KT2440
12 reactions and 29 genes.

1. 3'-phospho-5'-adenylyl sulfate 3'-phosphohydrolase, EC 3.1.3.7
   H2O + 3'-Phosphoadenylyl sulfate ⇌ Orthophosphate + Adenylyl sulfate  (system)
   Genes: PP_0261

2. AMP,sulfite:acceptor oxidoreductase (adenosine-5'-phosphosulfate-forming), EC 1.8.99.2
   FAD + AMP + Sulfite ⇌ Adenylyl sulfate + FADH2  (system)
   Genes: PP_0205

3. L-homocysteine hydrogen-sulfide-lyase (deaminating; 2-oxobutanoate-forming), EC 4.4.1.2
   H2O + L-Homocysteine → Ammonia + 2-Oxobutanoate + Hydrogen sulfide  (system)
   Genes: PP_0659 or PP_4594

4. hydrogen-sulfide:NADP+ oxidoreductase, EC 1.8.1.2
   3 H2O + 3 NADP+ + Hydrogen sulfide ⇌ 3 NADPH + 3 H+ + Sulfite  (system)
   Genes: PP_1703 or PP_2371 or PP_0860

5. thiosulfate:cyanide sulfurtranserase, EC 2.8.1.1
   Cyanide ion + Thiosulfate ⇌ Sulfite + Thiocyanate  (system)
   Genes: PP_5118 or PP_4907

6. adenosine 3',5'-bisphosphate,sulfite:oxidized-thioredoxin oxidoreductase (3'-phosphoadenosine-5'-phosphosulfate -forming), EC 1.8.4.8
   3'-Phosphoadenylyl sulfate + Thioredoxin ⇌ Adenosine 3',5'-bisphosphate + Sulfite + Thioredoxin disulfide  (system)
   Genes: PP_2328

7. R10149, EC 1.8.5.5
   Thiosulfate + Menaquinol ⇌ Hydrogen sulfide + Menaquinone + HSO3-  (system)
   Genes: PP_0489 or PP_1080

8. alkanesulfonate, reduced-FMN:oxygen oxidoreductase, EC 1.14.14.5
   Oxygen + Reduced FMN + Alkanesulfonate → H2O + FMN + Aldehyde + Sulfite  (system)
   Genes: PP_2764 or PP_0238 or PP_3219 or PP_2765 or PP_0222 or PP_3529 or PP_2746

9. sulfide:quinone oxidoreductase, EC 1.8.5.4
   n C00283 + n C15602 → Polysulfide + n C15603  (system)
   Genes: PP_0053

10. methanesulfonate,FMNH2:oxygen oxidoreductase, EC 1.14.14.5, 1.14.14.34
   Oxygen + Reduced FMN + Methanesulfonic acid → H2O + FMN + Formaldehyde + Sulfite  (system)
   Genes: PP_2764 or PP_0238 or PP_3219 or PP_2765 or PP_0222 or PP_3529 or PP_2746

11. 3-(methylthio)propanoate:CoA ligase (AMP-forming), EC 6.2.1.44
   ATP + CoA + 3-(Methylthio)propanoate → Diphosphate + AMP + 3-(Methylthio)propanoyl-CoA  (system)
   Genes: PP_3553 or PP_2795 or PP_0763

12. R11130, EC 1.3.8.-
   FAD + 3-(Methylthio)propanoyl-CoA → FADH2 + 3-(Methylthio)acryloyl-CoA  (system)
   Genes: PP_4948 or PP_2048 or PP_0370 or PP_0368 or PP_3554 or PP_3354

Genes: PP_0261, PP_1703, PP_2371, PP_0860, PP_0659, PP_4594, PP_5118, PP_4907, PP_2328, PP_2764, PP_0238, PP_3219, PP_2765, PP_0222, PP_3529, PP_2746, PP_0205, PP_0489, PP_1080, PP_0053, PP_3553, PP_2795, PP_0763, PP_4948, PP_2048, PP_0370, PP_0368, PP_3554, PP_3354